A KEGG organism pathway
Organism: Pseudomonas ogarae F113 (Prokaryotes > Bacteria > other Gammaproteobacteria > Pseudomonas)
The steps and any description are KEGG's general ones. This genome's genes are matched to them by orthology.

Genes:
  fliE2 (PSF113_0755): FliE2 [K02408]
  fliE (PSF113_1562): FliE [K02408]
  fliF2 (PSF113_0756): FliF2 [K02409]
  fliF (PSF113_1563): FliF [K02409]
  fliG2 (PSF113_0757): FliG2 [K02410]
  fliG (PSF113_1564): FliG [K02410]
  fliH2 (PSF113_0758): FliH2 [K02411]
  fliH (PSF113_1565): FliH [K02411]
  fliI2 (PSF113_0759): FliI2 [K02412; EC 7.4.2.8]
  fliI (PSF113_1566): FliI [K02412; EC 7.4.2.8]
  fliJ2 (PSF113_0760): FliJ2 [K02413]
  fliJ (PSF113_1567): FliJ [K02413]
  fliK2 (PSF113_0761): FliK2 [K02414]
  fliK (PSF113_1571): FliK [K02414]
  fliL2 (PSF113_0762): FliL2 [K02415]
  fliL (PSF113_1572): FliL [K02415]
  fliL3 (PSF113_5670): FliL [K02415]
  fliM2 (PSF113_0763): FliM2 [K02416]
  fliM (PSF113_1573): FliM [K02416]
  fliN2 (PSF113_0764): FliN2 [K02417]
  fliN (PSF113_1574): FliN [K02417]
  fliO2 (PSF113_0765): FliO2 [K02418]
  fliO (PSF113_1575): FliO [K02418]
  fliP2 (PSF113_0766): FliP2 [K02419]
  fliP (PSF113_1576): FliP [K02419]
  fliQ2 (PSF113_0767): FliQ2 [K02420]
  fliQ (PSF113_1577): FliQ [K02420]
  fliR2 (PSF113_0768): FliR2 [K02421]
  fliR (PSF113_1578): FliR [K02421]
  flhA2 (PSF113_0746): FlhA2 [K02400]
  flhA (PSF113_1582): FlhA [K02400]
  flhB (PSF113_0747): FlhB [K02401]
  flhB2 (PSF113_1579): FlhB [K02401]
  flgA2 (PSF113_0780): FlgA2 [K02386]
  flgA (PSF113_4457): FlgA [K02386]
  flgB2 (PSF113_0779): FlgB2 [K02387]
  flgB (PSF113_4454): FlgB [K02387]
  flgC2 (PSF113_0778): FlgC2 [K02388]
  flgC (PSF113_4453): FlgC [K02388]
  flgD2 (PSF113_0777): FlgD2 [K02389]
  flgD (PSF113_4452): FlgD [K02389]
  flgE2 (PSF113_0776): FlgE2 [K02390]
  flgE (PSF113_4451): FlgE [K02390]
  flgF2 (PSF113_0775): FlgF2 [K02391]
  flgF (PSF113_1531): FlgF [K02391]
  flgG2 (PSF113_0774): FlgG2 [K02392]
  flgG (PSF113_1532): FlgG [K02392]
  flgH2 (PSF113_0773): FlgH2 [K02393]
  flgH (PSF113_1533): FlgH [K02393]
  flgI2 (PSF113_0772): FlgI2 [K02394]
  flgI (PSF113_1534): FlgI [K02394]
  flgJ2 (PSF113_0771): FlgJ2 [K02395]
  flgJ (PSF113_1535): FlgJ [K02395]
  flgK2 (PSF113_0770): FlgK2 [K02396]
  flgK (PSF113_1536): FlgK [K02396]
  flgL2 (PSF113_0769): FlgL2 [K02397]
  flgL (PSF113_1537): FlgL [K02397]
  motY (PSF113_4564): MotY [K21218]
  fliC2 (PSF113_0740): FliC2 [K02406]
  fliC (PSF113_1554): FliC [K02406]
  fliD2 (PSF113_0754): FliD2 [K02407]
  fliD (PSF113_1556): FliD [K02407]
  fliS2 (PSF113_0753): FliS2 [K02422]
  fliS (PSF113_1557): FliS [K02422]
  fliT2 (PSF113_0752): FliT2 [K02423]
  fliT (PSF113_1558): FliT [K02423]
  motA (PSF113_0552): MotA [K02556]
  motC (PSF113_0739): MotC [K02556]
  motA2 (PSF113_0749): MotA2 [K02556]
  motA3 (PSF113_1590): MotA [K02556]
  motB (PSF113_0553): MotB [K02557]
  motD (PSF113_0738): MotD [K02557]
  motB2 (PSF113_0748): MotB2 [K02557]
  motB3 (PSF113_1591): MotB [K02557]
  flgM2 (PSF113_0781): FlgM2 [K02398]
  flgM (PSF113_4458): FlgM [K02398]
  flgN2 (PSF113_0782): FlgN2 [K02399]
  flgN (PSF113_4459): FlgN [K02399]
  PSF113_0258: ABC-type amino acid transport/signal transduction systems, periplasmic component/domain protein [K02424]
  fliY (PSF113_0269): FliY [K02424]
  rpoD (PSF113_5371): RpoD [K03086]
  fleQ (PSF113_1559): FleQ [K10941]
  flhD (PSF113_0751): FlhD [K02403]
  flhC (PSF113_0750): FlhC [K02402]
  rpoN (PSF113_0942): RpoN [K03092]
  fleR (PSF113_1561): FleR [K10943]
  fliA2 (PSF113_0743): FliA2 [K02405]
  fliA (PSF113_1585): FliA [K02405]

Name of this pathway: Flagellar assembly - Pseudomonas ogarae F113
KEGG pathway pfe02040
Class: Cellular Processes > Cell motility

Related pathways:
  Bacterial chemotaxis; Bacterial secretion system
